Organism: Homo sapiens

## Associated metabolites
PC(22:4(7Z,10Z,13Z,16Z)/20:4(5Z,8Z,11Z,14Z)-OH(19S)); PC(22:4(7Z,10Z,13Z,16Z)/20:4(5Z,8Z,11Z,14Z)-OH(20)); PC(22:4(7Z,10Z,13Z,16Z)/20:4(6E,8Z,11Z,13E)-2OH(5S,15S)); PC(22:4(7Z,10Z,13Z,16Z)/20:4(6E,8Z,11Z,14Z)+=O(5)); PC(22:4(7Z,10Z,13Z,16Z)/20:4(6E,8Z,11Z,14Z)-OH(5S)); PC(22:4(7Z,10Z,13Z,16Z)/20:4(6Z,8E,10E,14Z)-2OH(5S,12R)); PC(22:4(7Z,10Z,13Z,16Z)/20:4(7E,9E,11Z,13E)-3OH(5S,6R,15S)); PC(22:4(7Z,10Z,13Z,16Z)/20:4(8Z,11Z,14Z,17Z)-2OH(5S,6R)); PC(22:4(7Z,10Z,13Z,16Z)/20:5(5Z,8Z,10E,14Z,17Z)-OH(12)); PC(22:4(7Z,10Z,13Z,16Z)/20:5(5Z,8Z,11Z,14Z,16E)-OH(18)); PC(22:4(7Z,10Z,13Z,16Z)/20:5(5Z,8Z,11Z,14Z,16E)-OH(18R)); PC(22:4(7Z,10Z,13Z,16Z)/20:5(6E,8Z,11Z,14Z,17Z)-OH(5)); PC(22:4(7Z,10Z,13Z,16Z)/20:5(7Z,9Z,11E,13E,17Z)-3OH(5,6,15)); PC(22:4(7Z,10Z,13Z,16Z)/22:5(4Z,7Z,10Z,13Z,19Z)-O(16,17)); PC(22:4(7Z,10Z,13Z,16Z)/22:6(4Z,7Z,10Z,12E,16Z,19Z)-OH(14)); PC(22:4(7Z,10Z,13Z,16Z)/22:6(4Z,7Z,10Z,13E,15E,19Z)-OH(17)); PC(22:4(7Z,10Z,13Z,16Z)/22:6(4Z,7Z,11E,13Z,15E,19Z)-2OH(10S,17)); PC(22:4(7Z,10Z,13Z,16Z)/22:6(4Z,8Z,10Z,13Z,16Z,19Z)-OH(7)); PC(22:4(7Z,10Z,13Z,16Z)/22:6(5Z,7Z,10Z,13Z,16Z,19Z)-OH(4)); PC(22:4(7Z,10Z,13Z,16Z)/22:6(5Z,8E,10Z,13Z,15E,19Z)-2OH(7S, 17S)); PC(22:4(7Z,10Z,13Z,16Z)/5-iso PGF2VI); PC(22:4(7Z,10Z,13Z,16Z)/6 keto-PGF1alpha); PC(22:4(7Z,10Z,13Z,16Z)/LTE4); PC(22:4(7Z,10Z,13Z,16Z)/PGD1); PC(22:4(7Z,10Z,13Z,16Z)/PGD2); PC(22:4(7Z,10Z,13Z,16Z)/PGE1); PC(22:4(7Z,10Z,13Z,16Z)/PGE2); PC(22:4(7Z,10Z,13Z,16Z)/PGF1alpha); PC(22:4(7Z,10Z,13Z,16Z)/PGF2alpha); PC(22:4(7Z,10Z,13Z,16Z)/PGJ2); PC(22:4(7Z,10Z,13Z,16Z)/TXB2); PC(22:5(4Z,7Z,10Z,13Z,16Z)/18:1(12Z)-2OH(9,10)); PC(22:5(4Z,7Z,10Z,13Z,16Z)/18:1(12Z)-O(9S,10R)); PC(22:5(4Z,7Z,10Z,13Z,16Z)/18:1(9Z)-O(12,13)); PC(22:5(4Z,7Z,10Z,13Z,16Z)/18:2(10E,12Z)+=O(9)); PC(22:5(4Z,7Z,10Z,13Z,16Z)/18:2(9Z,11E)+=O(13)); PC(22:5(4Z,7Z,10Z,13Z,16Z)/18:3(10,12,15)-OH(9)); PC(22:5(4Z,7Z,10Z,13Z,16Z)/18:3(9,11,15)-OH(13)); PC(22:5(4Z,7Z,10Z,13Z,16Z)/20:3(5Z,11Z,14Z)-O(8,9)); PC(22:5(4Z,7Z,10Z,13Z,16Z)/20:3(5Z,8Z,11Z)-O(14R,15S)); PC(22:5(4Z,7Z,10Z,13Z,16Z)/20:3(5Z,8Z,14Z)-O(11S,12R)); PC(22:5(4Z,7Z,10Z,13Z,16Z)/20:3(6,8,11)-OH(5)); PC(22:5(4Z,7Z,10Z,13Z,16Z)/20:3(8Z,11Z,14Z)-2OH(5,6)); PC(22:5(4Z,7Z,10Z,13Z,16Z)/20:3(8Z,11Z,14Z)-O(5,6)); PC(22:5(4Z,7Z,10Z,13Z,16Z)/20:4(5E,8Z,12Z,14Z)-OH(11R)); PC(22:5(4Z,7Z,10Z,13Z,16Z)/20:4(5Z,7E,11Z,14Z)-OH(9)); PC(22:5(4Z,7Z,10Z,13Z,16Z)/20:4(5Z,8Z,10E,14Z)-OH(12S)); PC(22:5(4Z,7Z,10Z,13Z,16Z)/20:4(5Z,8Z,11Z,13E)+=O(15)); PC(22:5(4Z,7Z,10Z,13Z,16Z)/20:4(5Z,8Z,11Z,13E)-OH(15S)); PC(22:5(4Z,7Z,10Z,13Z,16Z)/20:4(5Z,8Z,11Z,14Z)-OH(16R)); PC(22:5(4Z,7Z,10Z,13Z,16Z)/20:4(5Z,8Z,11Z,14Z)-OH(17)); PC(22:5(4Z,7Z,10Z,13Z,16Z)/20:4(5Z,8Z,11Z,14Z)-OH(18R)); PC(22:5(4Z,7Z,10Z,13Z,16Z)/20:4(5Z,8Z,11Z,14Z)-OH(19S)); PC(22:5(4Z,7Z,10Z,13Z,16Z)/20:4(5Z,8Z,11Z,14Z)-OH(20)); PC(22:5(4Z,7Z,10Z,13Z,16Z)/20:4(6E,8Z,11Z,13E)-2OH(5S,15S)); PC(22:5(4Z,7Z,10Z,13Z,16Z)/20:4(6E,8Z,11Z,14Z)+=O(5)); PC(22:5(4Z,7Z,10Z,13Z,16Z)/20:4(6E,8Z,11Z,14Z)-OH(5S)); PC(22:5(4Z,7Z,10Z,13Z,16Z)/20:4(6Z,8E,10E,14Z)-2OH(5S,12R)); PC(22:5(4Z,7Z,10Z,13Z,16Z)/20:4(7E,9E,11Z,13E)-3OH(5S,6R,15S)); PC(22:5(4Z,7Z,10Z,13Z,16Z)/20:4(8Z,11Z,14Z,17Z)-2OH(5S,6R)); PC(22:5(4Z,7Z,10Z,13Z,16Z)/20:5(5Z,8Z,10E,14Z,17Z)-OH(12)); PC(22:5(4Z,7Z,10Z,13Z,16Z)/20:5(5Z,8Z,11Z,14Z,16E)-OH(18)); PC(22:5(4Z,7Z,10Z,13Z,16Z)/20:5(5Z,8Z,11Z,14Z,16E)-OH(18R)); PC(22:5(4Z,7Z,10Z,13Z,16Z)/20:5(6E,8Z,11Z,14Z,17Z)-OH(5)); PC(22:5(4Z,7Z,10Z,13Z,16Z)/20:5(7Z,9Z,11E,13E,17Z)-3OH(5,6,15)); PC(22:5(4Z,7Z,10Z,13Z,16Z)/22:5(4Z,7Z,10Z,13Z,19Z)-O(16,17)); PC(22:5(4Z,7Z,10Z,13Z,16Z)/22:6(4Z,7Z,10Z,12E,16Z,19Z)-OH(14)); PC(22:5(4Z,7Z,10Z,13Z,16Z)/22:6(4Z,7Z,10Z,13E,15E,19Z)-OH(17)); PC(22:5(4Z,7Z,10Z,13Z,16Z)/22:6(4Z,7Z,11E,13Z,15E,19Z)-2OH(10S,17)); PC(22:5(4Z,7Z,10Z,13Z,16Z)/22:6(4Z,8Z,10Z,13Z,16Z,19Z)-OH(7)); PC(22:5(4Z,7Z,10Z,13Z,16Z)/22:6(5Z,7Z,10Z,13Z,16Z,19Z)-OH(4)); PC(22:5(4Z,7Z,10Z,13Z,16Z)/22:6(5Z,8E,10Z,13Z,15E,19Z)-2OH(7S, 17S)); PC(22:5(4Z,7Z,10Z,13Z,16Z)/5-iso PGF2VI); PC(22:5(4Z,7Z,10Z,13Z,16Z)/6 keto-PGF1alpha); PC(22:5(4Z,7Z,10Z,13Z,16Z)/LTE4); PC(22:5(4Z,7Z,10Z,13Z,16Z)/PGD1); PC(22:5(4Z,7Z,10Z,13Z,16Z)/PGD2); PC(22:5(4Z,7Z,10Z,13Z,16Z)/PGE1); PC(22:5(4Z,7Z,10Z,13Z,16Z)/PGE2); PC(22:5(4Z,7Z,10Z,13Z,16Z)/PGF1alpha); PC(22:5(4Z,7Z,10Z,13Z,16Z)/PGF2alpha); PC(22:5(4Z,7Z,10Z,13Z,16Z)/PGJ2); PC(22:5(4Z,7Z,10Z,13Z,16Z)/TXB2); PC(22:5(4Z,7Z,10Z,13Z,19Z)-O(16,17)/14:0); PC(22:5(4Z,7Z,10Z,13Z,19Z)-O(16,17)/14:1(9Z)); PC(22:5(4Z,7Z,10Z,13Z,19Z)-O(16,17)/15:0); PC(22:5(4Z,7Z,10Z,13Z,19Z)-O(16,17)/16:0); PC(22:5(4Z,7Z,10Z,13Z,19Z)-O(16,17)/16:1(9Z)); PC(22:5(4Z,7Z,10Z,13Z,19Z)-O(16,17)/17:0); PC(22:5(4Z,7Z,10Z,13Z,19Z)-O(16,17)/18:0); PC(22:5(4Z,7Z,10Z,13Z,19Z)-O(16,17)/18:1(11Z)); PC(22:5(4Z,7Z,10Z,13Z,19Z)-O(16,17)/18:1(9Z)); PC(22:5(4Z,7Z,10Z,13Z,19Z)-O(16,17)/18:2(9Z,12Z)); PC(22:5(4Z,7Z,10Z,13Z,19Z)-O(16,17)/18:3(6Z,9Z,12Z)); PC(22:5(4Z,7Z,10Z,13Z,19Z)-O(16,17)/18:3(9Z,12Z,15Z)); PC(22:5(4Z,7Z,10Z,13Z,19Z)-O(16,17)/18:4(6Z,9Z,12Z,15Z)); PC(22:5(4Z,7Z,10Z,13Z,19Z)-O(16,17)/20:0); PC(22:5(4Z,7Z,10Z,13Z,19Z)-O(16,17)/20:1(11Z)); PC(22:5(4Z,7Z,10Z,13Z,19Z)-O(16,17)/20:2(11Z,14Z)); PC(22:5(4Z,7Z,10Z,13Z,19Z)-O(16,17)/20:3(5Z,8Z,11Z)); PC(22:5(4Z,7Z,10Z,13Z,19Z)-O(16,17)/20:3(8Z,11Z,14Z)); PC(22:5(4Z,7Z,10Z,13Z,19Z)-O(16,17)/20:4(5Z,8Z,11Z,14Z)); PC(22:5(4Z,7Z,10Z,13Z,19Z)-O(16,17)/20:4(8Z,11Z,14Z,17Z)); PC(22:5(4Z,7Z,10Z,13Z,19Z)-O(16,17)/20:5(5Z,8Z,11Z,14Z,17Z)); PC(22:5(4Z,7Z,10Z,13Z,19Z)-O(16,17)/22:0); PC(22:5(4Z,7Z,10Z,13Z,19Z)-O(16,17)/22:1(13Z)); PC(22:5(4Z,7Z,10Z,13Z,19Z)-O(16,17)/22:2(13Z,16Z)); PC(22:5(4Z,7Z,10Z,13Z,19Z)-O(16,17)/22:3(10Z,13Z,16Z)); PC(22:5(4Z,7Z,10Z,13Z,19Z)-O(16,17)/22:4(7Z,10Z,13Z,16Z)); PC(22:5(4Z,7Z,10Z,13Z,19Z)-O(16,17)/22:5(4Z,7Z,10Z,13Z,16Z)); PC(22:5(4Z,7Z,10Z,13Z,19Z)-O(16,17)/22:5(7Z,10Z,13Z,16Z,19Z)); PC(22:5(4Z,7Z,10Z,13Z,19Z)-O(16,17)/22:6(4Z,7Z,10Z,13Z,16Z,19Z)); PC(22:5(4Z,7Z,10Z,13Z,19Z)-O(16,17)/24:0); PC(22:5(4Z,7Z,10Z,13Z,19Z)-O(16,17)/24:1(15Z)); PC(22:5(4Z,7Z,10Z,13Z,19Z)-O(16,17)/2:0); PC(22:5(4Z,7Z,10Z,13Z,19Z)-O(16,17)/DiMe(11,3)); PC(22:5(4Z,7Z,10Z,13Z,19Z)-O(16,17)/DiMe(11,5)); PC(22:5(4Z,7Z,10Z,13Z,19Z)-O(16,17)/DiMe(13,5)); PC(22:5(4Z,7Z,10Z,13Z,19Z)-O(16,17)/DiMe(9,3)); PC(22:5(4Z,7Z,10Z,13Z,19Z)-O(16,17)/DiMe(9,5)); PC(22:5(4Z,7Z,10Z,13Z,19Z)-O(16,17)/P-16:0); PC(22:5(4Z,7Z,10Z,13Z,19Z)-O(16,17)/P-18:0); PC(22:5(4Z,7Z,10Z,13Z,19Z)-O(16,17)/P-18:1(11Z)); PC(22:5(4Z,7Z,10Z,13Z,19Z)-O(16,17)/P-18:1(9Z)); PC(22:5(7Z,10Z,13Z,16Z,19Z)/18:1(12Z)-2OH(9,10)); PC(22:5(7Z,10Z,13Z,16Z,19Z)/18:1(12Z)-O(9S,10R)); PC(22:5(7Z,10Z,13Z,16Z,19Z)/18:1(9Z)-O(12,13)); PC(22:5(7Z,10Z,13Z,16Z,19Z)/18:2(10E,12Z)+=O(9)); PC(22:5(7Z,10Z,13Z,16Z,19Z)/18:2(9Z,11E)+=O(13)); PC(22:5(7Z,10Z,13Z,16Z,19Z)/18:3(10,12,15)-OH(9)); PC(22:5(7Z,10Z,13Z,16Z,19Z)/18:3(9,11,15)-OH(13)); PC(22:5(7Z,10Z,13Z,16Z,19Z)/20:3(5Z,11Z,14Z)-O(8,9)); PC(22:5(7Z,10Z,13Z,16Z,19Z)/20:3(5Z,8Z,11Z)-O(14R,15S)); PC(22:5(7Z,10Z,13Z,16Z,19Z)/20:3(5Z,8Z,14Z)-O(11S,12R)); PC(22:5(7Z,10Z,13Z,16Z,19Z)/20:3(6,8,11)-OH(5)); PC(22:5(7Z,10Z,13Z,16Z,19Z)/20:3(8Z,11Z,14Z)-2OH(5,6)); PC(22:5(7Z,10Z,13Z,16Z,19Z)/20:3(8Z,11Z,14Z)-O(5,6)); PC(22:5(7Z,10Z,13Z,16Z,19Z)/20:4(5E,8Z,12Z,14Z)-OH(11R)); PC(22:5(7Z,10Z,13Z,16Z,19Z)/20:4(5Z,7E,11Z,14Z)-OH(9)); PC(22:5(7Z,10Z,13Z,16Z,19Z)/20:4(5Z,8Z,10E,14Z)-OH(12S)); PC(22:5(7Z,10Z,13Z,16Z,19Z)/20:4(5Z,8Z,11Z,13E)+=O(15)); PC(22:5(7Z,10Z,13Z,16Z,19Z)/20:4(5Z,8Z,11Z,13E)-OH(15S)); PC(22:5(7Z,10Z,13Z,16Z,19Z)/20:4(5Z,8Z,11Z,14Z)-OH(16R)); PC(22:5(7Z,10Z,13Z,16Z,19Z)/20:4(5Z,8Z,11Z,14Z)-OH(17)); PC(22:5(7Z,10Z,13Z,16Z,19Z)/20:4(5Z,8Z,11Z,14Z)-OH(18R)); PC(22:5(7Z,10Z,13Z,16Z,19Z)/20:4(5Z,8Z,11Z,14Z)-OH(19S)); PC(22:5(7Z,10Z,13Z,16Z,19Z)/20:4(5Z,8Z,11Z,14Z)-OH(20)); PC(22:5(7Z,10Z,13Z,16Z,19Z)/20:4(6E,8Z,11Z,13E)-2OH(5S,15S)); PC(22:5(7Z,10Z,13Z,16Z,19Z)/20:4(6E,8Z,11Z,14Z)+=O(5)); PC(22:5(7Z,10Z,13Z,16Z,19Z)/20:4(6E,8Z,11Z,14Z)-OH(5S)); PC(22:5(7Z,10Z,13Z,16Z,19Z)/20:4(6Z,8E,10E,14Z)-2OH(5S,12R)); PC(22:5(7Z,10Z,13Z,16Z,19Z)/20:4(7E,9E,11Z,13E)-3OH(5S,6R,15S)); PC(22:5(7Z,10Z,13Z,16Z,19Z)/20:4(8Z,11Z,14Z,17Z)-2OH(5S,6R)); PC(22:5(7Z,10Z,13Z,16Z,19Z)/20:5(5Z,8Z,10E,14Z,17Z)-OH(12)); PC(22:5(7Z,10Z,13Z,16Z,19Z)/20:5(5Z,8Z,11Z,14Z,16E)-OH(18)); PC(22:5(7Z,10Z,13Z,16Z,19Z)/20:5(5Z,8Z,11Z,14Z,16E)-OH(18R)); PC(22:5(7Z,10Z,13Z,16Z,19Z)/20:5(6E,8Z,11Z,14Z,17Z)-OH(5)); PC(22:5(7Z,10Z,13Z,16Z,19Z)/20:5(7Z,9Z,11E,13E,17Z)-3OH(5,6,15)); PC(22:5(7Z,10Z,13Z,16Z,19Z)/22:5(4Z,7Z,10Z,13Z,19Z)-O(16,17)); PC(22:5(7Z,10Z,13Z,16Z,19Z)/22:6(4Z,7Z,10Z,12E,16Z,19Z)-OH(14)); PC(22:5(7Z,10Z,13Z,16Z,19Z)/22:6(4Z,7Z,10Z,13E,15E,19Z)-OH(17)); PC(22:5(7Z,10Z,13Z,16Z,19Z)/22:6(4Z,7Z,11E,13Z,15E,19Z)-2OH(10S,17)); PC(22:5(7Z,10Z,13Z,16Z,19Z)/22:6(4Z,8Z,10Z,13Z,16Z,19Z)-OH(7)); PC(22:5(7Z,10Z,13Z,16Z,19Z)/22:6(5Z,7Z,10Z,13Z,16Z,19Z)-OH(4)); PC(22:5(7Z,10Z,13Z,16Z,19Z)/22:6(5Z,8E,10Z,13Z,15E,19Z)-2OH(7S, 17S)); PC(22:5(7Z,10Z,13Z,16Z,19Z)/5-iso PGF2VI); PC(22:5(7Z,10Z,13Z,16Z,19Z)/6 keto-PGF1alpha); PC(22:5(7Z,10Z,13Z,16Z,19Z)/LTE4); PC(22:5(7Z,10Z,13Z,16Z,19Z)/PGD1); PC(22:5(7Z,10Z,13Z,16Z,19Z)/PGD2); PC(22:5(7Z,10Z,13Z,16Z,19Z)/PGE1); PC(22:5(7Z,10Z,13Z,16Z,19Z)/PGE2); PC(22:5(7Z,10Z,13Z,16Z,19Z)/PGF1alpha); PC(22:5(7Z,10Z,13Z,16Z,19Z)/PGF2alpha); PC(22:5(7Z,10Z,13Z,16Z,19Z)/PGJ2); PC(22:5(7Z,10Z,13Z,16Z,19Z)/TXB2); PC(22:6(4Z,7Z,10Z,12E,16Z,19Z)-OH(14)/14:0); PC(22:6(4Z,7Z,10Z,12E,16Z,19Z)-OH(14)/14:1(9Z)); PC(22:6(4Z,7Z,10Z,12E,16Z,19Z)-OH(14)/15:0); PC(22:6(4Z,7Z,10Z,12E,16Z,19Z)-OH(14)/16:0); PC(22:6(4Z,7Z,10Z,12E,16Z,19Z)-OH(14)/16:1(9Z)); PC(22:6(4Z,7Z,10Z,12E,16Z,19Z)-OH(14)/17:0); PC(22:6(4Z,7Z,10Z,12E,16Z,19Z)-OH(14)/18:0); PC(22:6(4Z,7Z,10Z,12E,16Z,19Z)-OH(14)/18:1(11Z)); PC(22:6(4Z,7Z,10Z,12E,16Z,19Z)-OH(14)/18:1(9Z)); PC(22:6(4Z,7Z,10Z,12E,16Z,19Z)-OH(14)/18:2(9Z,12Z)); PC(22:6(4Z,7Z,10Z,12E,16Z,19Z)-OH(14)/18:3(6Z,9Z,12Z)); PC(22:6(4Z,7Z,10Z,12E,16Z,19Z)-OH(14)/18:3(9Z,12Z,15Z)); PC(22:6(4Z,7Z,10Z,12E,16Z,19Z)-OH(14)/18:4(6Z,9Z,12Z,15Z)); PC(22:6(4Z,7Z,10Z,12E,16Z,19Z)-OH(14)/20:0); PC(22:6(4Z,7Z,10Z,12E,16Z,19Z)-OH(14)/20:1(11Z)); PC(22:6(4Z,7Z,10Z,12E,16Z,19Z)-OH(14)/20:2(11Z,14Z)); PC(22:6(4Z,7Z,10Z,12E,16Z,19Z)-OH(14)/20:3(5Z,8Z,11Z)); PC(22:6(4Z,7Z,10Z,12E,16Z,19Z)-OH(14)/20:3(8Z,11Z,14Z)); PC(22:6(4Z,7Z,10Z,12E,16Z,19Z)-OH(14)/20:4(5Z,8Z,11Z,14Z)); PC(22:6(4Z,7Z,10Z,12E,16Z,19Z)-OH(14)/20:4(8Z,11Z,14Z,17Z)); PC(22:6(4Z,7Z,10Z,12E,16Z,19Z)-OH(14)/20:5(5Z,8Z,11Z,14Z,17Z)); PC(22:6(4Z,7Z,10Z,12E,16Z,19Z)-OH(14)/22:0); PC(22:6(4Z,7Z,10Z,12E,16Z,19Z)-OH(14)/22:1(13Z)); PC(22:6(4Z,7Z,10Z,12E,16Z,19Z)-OH(14)/22:2(13Z,16Z)); PC(22:6(4Z,7Z,10Z,12E,16Z,19Z)-OH(14)/22:3(10Z,13Z,16Z)); PC(22:6(4Z,7Z,10Z,12E,16Z,19Z)-OH(14)/22:4(7Z,10Z,13Z,16Z)); PC(22:6(4Z,7Z,10Z,12E,16Z,19Z)-OH(14)/22:5(4Z,7Z,10Z,13Z,16Z)); PC(22:6(4Z,7Z,10Z,12E,16Z,19Z)-OH(14)/22:5(7Z,10Z,13Z,16Z,19Z)); PC(22:6(4Z,7Z,10Z,12E,16Z,19Z)-OH(14)/22:6(4Z,7Z,10Z,13Z,16Z,19Z)); PC(22:6(4Z,7Z,10Z,12E,16Z,19Z)-OH(14)/24:0); PC(22:6(4Z,7Z,10Z,12E,16Z,19Z)-OH(14)/24:1(15Z)); PC(22:6(4Z,7Z,10Z,12E,16Z,19Z)-OH(14)/2:0); PC(22:6(4Z,7Z,10Z,12E,16Z,19Z)-OH(14)/DiMe(11,3)); PC(22:6(4Z,7Z,10Z,12E,16Z,19Z)-OH(14)/DiMe(13,5)); PC(22:6(4Z,7Z,10Z,12E,16Z,19Z)-OH(14)/DiMe(9,3)); PC(22:6(4Z,7Z,10Z,12E,16Z,19Z)-OH(14)/DiMe(9,5)); PC(22:6(4Z,7Z,10Z,12E,16Z,19Z)-OH(14)/P-16:0); PC(22:6(4Z,7Z,10Z,12E,16Z,19Z)-OH(14)/P-18:0); PC(22:6(4Z,7Z,10Z,12E,16Z,19Z)-OH(14)/P-18:1(11Z)); PC(22:6(4Z,7Z,10Z,12E,16Z,19Z)-OH(14)/P-18:1(9Z)); PC(22:6(4Z,7Z,10Z,13E,15E,19Z)-OH(17)/14:0); PC(22:6(4Z,7Z,10Z,13E,15E,19Z)-OH(17)/14:1(9Z)); PC(22:6(4Z,7Z,10Z,13E,15E,19Z)-OH(17)/15:0); PC(22:6(4Z,7Z,10Z,13E,15E,19Z)-OH(17)/16:0); PC(22:6(4Z,7Z,10Z,13E,15E,19Z)-OH(17)/16:1(9Z)); PC(22:6(4Z,7Z,10Z,13E,15E,19Z)-OH(17)/17:0); PC(22:6(4Z,7Z,10Z,13E,15E,19Z)-OH(17)/18:0); PC(22:6(4Z,7Z,10Z,13E,15E,19Z)-OH(17)/18:1(11Z)); PC(22:6(4Z,7Z,10Z,13E,15E,19Z)-OH(17)/18:1(9Z)); PC(22:6(4Z,7Z,10Z,13E,15E,19Z)-OH(17)/18:2(9Z,12Z)); PC(22:6(4Z,7Z,10Z,13E,15E,19Z)-OH(17)/18:3(6Z,9Z,12Z)); PC(22:6(4Z,7Z,10Z,13E,15E,19Z)-OH(17)/18:3(9Z,12Z,15Z)); PC(22:6(4Z,7Z,10Z,13E,15E,19Z)-OH(17)/18:4(6Z,9Z,12Z,15Z)); PC(22:6(4Z,7Z,10Z,13E,15E,19Z)-OH(17)/20:0); PC(22:6(4Z,7Z,10Z,13E,15E,19Z)-OH(17)/20:1(11Z)); PC(22:6(4Z,7Z,10Z,13E,15E,19Z)-OH(17)/20:2(11Z,14Z)); PC(22:6(4Z,7Z,10Z,13E,15E,19Z)-OH(17)/20:3(5Z,8Z,11Z)); PC(22:6(4Z,7Z,10Z,13E,15E,19Z)-OH(17)/20:3(8Z,11Z,14Z)); PC(22:6(4Z,7Z,10Z,13E,15E,19Z)-OH(17)/20:4(5Z,8Z,11Z,14Z)); PC(22:6(4Z,7Z,10Z,13E,15E,19Z)-OH(17)/20:4(8Z,11Z,14Z,17Z)); PC(22:6(4Z,7Z,10Z,13E,15E,19Z)-OH(17)/20:5(5Z,8Z,11Z,14Z,17Z)); PC(22:6(4Z,7Z,10Z,13E,15E,19Z)-OH(17)/22:0); PC(22:6(4Z,7Z,10Z,13E,15E,19Z)-OH(17)/22:1(13Z)); PC(22:6(4Z,7Z,10Z,13E,15E,19Z)-OH(17)/22:2(13Z,16Z)); PC(22:6(4Z,7Z,10Z,13E,15E,19Z)-OH(17)/22:3(10Z,13Z,16Z)); PC(22:6(4Z,7Z,10Z,13E,15E,19Z)-OH(17)/22:4(7Z,10Z,13Z,16Z)); PC(22:6(4Z,7Z,10Z,13E,15E,19Z)-OH(17)/22:5(4Z,7Z,10Z,13Z,16Z)); PC(22:6(4Z,7Z,10Z,13E,15E,19Z)-OH(17)/22:5(7Z,10Z,13Z,16Z,19Z)); PC(22:6(4Z,7Z,10Z,13E,15E,19Z)-OH(17)/22:6(4Z,7Z,10Z,13Z,16Z,19Z)); PC(22:6(4Z,7Z,10Z,13E,15E,19Z)-OH(17)/24:0); PC(22:6(4Z,7Z,10Z,13E,15E,19Z)-OH(17)/24:1(15Z)); PC(22:6(4Z,7Z,10Z,13E,15E,19Z)-OH(17)/2:0); PC(22:6(4Z,7Z,10Z,13E,15E,19Z)-OH(17)/DiMe(11,3)); PC(22:6(4Z,7Z,10Z,13E,15E,19Z)-OH(17)/DiMe(11,5)); PC(22:6(4Z,7Z,10Z,13E,15E,19Z)-OH(17)/DiMe(13,5)); PC(22:6(4Z,7Z,10Z,13E,15E,19Z)-OH(17)/DiMe(9,3)); PC(22:6(4Z,7Z,10Z,13E,15E,19Z)-OH(17)/DiMe(9,5)); PC(22:6(4Z,7Z,10Z,13E,15E,19Z)-OH(17)/P-16:0); PC(22:6(4Z,7Z,10Z,13E,15E,19Z)-OH(17)/P-18:0); PC(22:6(4Z,7Z,10Z,13E,15E,19Z)-OH(17)/P-18:1(11Z)); PC(22:6(4Z,7Z,10Z,13E,15E,19Z)-OH(17)/P-18:1(9Z)); PC(22:6(4Z,7Z,10Z,13Z,16Z,19Z)/18:1(12Z)-2OH(9,10)); PC(22:6(4Z,7Z,10Z,13Z,16Z,19Z)/18:1(12Z)-O(9S,10R)); PC(22:6(4Z,7Z,10Z,13Z,16Z,19Z)/18:1(9Z)-O(12,13)); PC(22:6(4Z,7Z,10Z,13Z,16Z,19Z)/18:2(10E,12Z)+=O(9)); PC(22:6(4Z,7Z,10Z,13Z,16Z,19Z)/18:2(9Z,11E)+=O(13)); PC(22:6(4Z,7Z,10Z,13Z,16Z,19Z)/18:3(10,12,15)-OH(9)); PC(22:6(4Z,7Z,10Z,13Z,16Z,19Z)/18:3(9,11,15)-OH(13)); PC(22:6(4Z,7Z,10Z,13Z,16Z,19Z)/20:3(5Z,11Z,14Z)-O(8,9)); PC(22:6(4Z,7Z,10Z,13Z,16Z,19Z)/20:3(5Z,8Z,11Z)-O(14R,15S)); PC(22:6(4Z,7Z,10Z,13Z,16Z,19Z)/20:3(5Z,8Z,14Z)-O(11S,12R)); PC(22:6(4Z,7Z,10Z,13Z,16Z,19Z)/20:3(6,8,11)-OH(5)); PC(22:6(4Z,7Z,10Z,13Z,16Z,19Z)/20:3(8Z,11Z,14Z)-2OH(5,6)); PC(22:6(4Z,7Z,10Z,13Z,16Z,19Z)/20:3(8Z,11Z,14Z)-O(5,6)); PC(22:6(4Z,7Z,10Z,13Z,16Z,19Z)/20:4(5E,8Z,12Z,14Z)-OH(11R)); PC(22:6(4Z,7Z,10Z,13Z,16Z,19Z)/20:4(5Z,7E,11Z,14Z)-OH(9)); PC(22:6(4Z,7Z,10Z,13Z,16Z,19Z)/20:4(5Z,8Z,10E,14Z)-OH(12S)); PC(22:6(4Z,7Z,10Z,13Z,16Z,19Z)/20:4(5Z,8Z,11Z,13E)+=O(15)); PC(22:6(4Z,7Z,10Z,13Z,16Z,19Z)/20:4(5Z,8Z,11Z,13E)-OH(15S)); PC(22:6(4Z,7Z,10Z,13Z,16Z,19Z)/20:4(5Z,8Z,11Z,14Z)-OH(16R)); PC(22:6(4Z,7Z,10Z,13Z,16Z,19Z)/20:4(5Z,8Z,11Z,14Z)-OH(17)); PC(22:6(4Z,7Z,10Z,13Z,16Z,19Z)/20:4(5Z,8Z,11Z,14Z)-OH(18R)); PC(22:6(4Z,7Z,10Z,13Z,16Z,19Z)/20:4(5Z,8Z,11Z,14Z)-OH(19S)); PC(22:6(4Z,7Z,10Z,13Z,16Z,19Z)/20:4(5Z,8Z,11Z,14Z)-OH(20)); PC(22:6(4Z,7Z,10Z,13Z,16Z,19Z)/20:4(6E,8Z,11Z,13E)-2OH(5S,15S)); PC(22:6(4Z,7Z,10Z,13Z,16Z,19Z)/20:4(6E,8Z,11Z,14Z)+=O(5)); PC(22:6(4Z,7Z,10Z,13Z,16Z,19Z)/20:4(6E,8Z,11Z,14Z)-OH(5S)); PC(22:6(4Z,7Z,10Z,13Z,16Z,19Z)/20:4(6Z,8E,10E,14Z)-2OH(5S,12R)); PC(22:6(4Z,7Z,10Z,13Z,16Z,19Z)/20:4(7E,9E,11Z,13E)-3OH(5S,6R,15S)); PC(22:6(4Z,7Z,10Z,13Z,16Z,19Z)/20:4(8Z,11Z,14Z,17Z)-2OH(5S,6R)); PC(22:6(4Z,7Z,10Z,13Z,16Z,19Z)/20:5(5Z,8Z,10E,14Z,17Z)-OH(12)); PC(22:6(4Z,7Z,10Z,13Z,16Z,19Z)/20:5(5Z,8Z,11Z,14Z,16E)-OH(18)); PC(22:6(4Z,7Z,10Z,13Z,16Z,19Z)/20:5(5Z,8Z,11Z,14Z,16E)-OH(18R)); PC(22:6(4Z,7Z,10Z,13Z,16Z,19Z)/20:5(6E,8Z,11Z,14Z,17Z)-OH(5)); PC(22:6(4Z,7Z,10Z,13Z,16Z,19Z)/20:5(7Z,9Z,11E,13E,17Z)-3OH(5,6,15)); PC(22:6(4Z,7Z,10Z,13Z,16Z,19Z)/22:5(4Z,7Z,10Z,13Z,19Z)-O(16,17)); PC(22:6(4Z,7Z,10Z,13Z,16Z,19Z)/22:6(4Z,7Z,10Z,12E,16Z,19Z)-OH(14)); PC(22:6(4Z,7Z,10Z,13Z,16Z,19Z)/22:6(4Z,7Z,10Z,13E,15E,19Z)-OH(17)); PC(22:6(4Z,7Z,10Z,13Z,16Z,19Z)/22:6(4Z,7Z,11E,13Z,15E,19Z)-2OH(10S,17)); PC(22:6(4Z,7Z,10Z,13Z,16Z,19Z)/22:6(4Z,8Z,10Z,13Z,16Z,19Z)-OH(7)); PC(22:6(4Z,7Z,10Z,13Z,16Z,19Z)/22:6(5Z,7Z,10Z,13Z,16Z,19Z)-OH(4)); PC(22:6(4Z,7Z,10Z,13Z,16Z,19Z)/22:6(5Z,8E,10Z,13Z,15E,19Z)-2OH(7S, 17S)); PC(22:6(4Z,7Z,10Z,13Z,16Z,19Z)/5-iso PGF2VI); PC(22:6(4Z,7Z,10Z,13Z,16Z,19Z)/6 keto-PGF1alpha); PC(22:6(4Z,7Z,10Z,13Z,16Z,19Z)/LTE4); PC(22:6(4Z,7Z,10Z,13Z,16Z,19Z)/PGD1); PC(22:6(4Z,7Z,10Z,13Z,16Z,19Z)/PGD2); PC(22:6(4Z,7Z,10Z,13Z,16Z,19Z)/PGE1); PC(22:6(4Z,7Z,10Z,13Z,16Z,19Z)/PGE2); PC(22:6(4Z,7Z,10Z,13Z,16Z,19Z)/PGF1alpha); PC(22:6(4Z,7Z,10Z,13Z,16Z,19Z)/PGF2alpha); PC(22:6(4Z,7Z,10Z,13Z,16Z,19Z)/PGJ2); PC(22:6(4Z,7Z,10Z,13Z,16Z,19Z)/TXB2); PC(22:6(4Z,7Z,11E,13Z,15E,19Z)-2OH(10S,17)/14:0); PC(22:6(4Z,7Z,11E,13Z,15E,19Z)-2OH(10S,17)/14:1(9Z)); PC(22:6(4Z,7Z,11E,13Z,15E,19Z)-2OH(10S,17)/15:0); PC(22:6(4Z,7Z,11E,13Z,15E,19Z)-2OH(10S,17)/16:0); PC(22:6(4Z,7Z,11E,13Z,15E,19Z)-2OH(10S,17)/16:1(9Z)); PC(22:6(4Z,7Z,11E,13Z,15E,19Z)-2OH(10S,17)/17:0); PC(22:6(4Z,7Z,11E,13Z,15E,19Z)-2OH(10S,17)/18:0); PC(22:6(4Z,7Z,11E,13Z,15E,19Z)-2OH(10S,17)/18:1(11Z)); PC(22:6(4Z,7Z,11E,13Z,15E,19Z)-2OH(10S,17)/18:1(9Z)); PC(22:6(4Z,7Z,11E,13Z,15E,19Z)-2OH(10S,17)/18:2(9Z,12Z)); PC(22:6(4Z,7Z,11E,13Z,15E,19Z)-2OH(10S,17)/18:3(6Z,9Z,12Z)); PC(22:6(4Z,7Z,11E,13Z,15E,19Z)-2OH(10S,17)/18:3(9Z,12Z,15Z)); PC(22:6(4Z,7Z,11E,13Z,15E,19Z)-2OH(10S,17)/18:4(6Z,9Z,12Z,15Z)); PC(22:6(4Z,7Z,11E,13Z,15E,19Z)-2OH(10S,17)/20:0); PC(22:6(4Z,7Z,11E,13Z,15E,19Z)-2OH(10S,17)/20:1(11Z)); PC(22:6(4Z,7Z,11E,13Z,15E,19Z)-2OH(10S,17)/20:2(11Z,14Z)); PC(22:6(4Z,7Z,11E,13Z,15E,19Z)-2OH(10S,17)/20:3(5Z,8Z,11Z)); PC(22:6(4Z,7Z,11E,13Z,15E,19Z)-2OH(10S,17)/20:3(8Z,11Z,14Z)); PC(22:6(4Z,7Z,11E,13Z,15E,19Z)-2OH(10S,17)/20:4(5Z,8Z,11Z,14Z)); PC(22:6(4Z,7Z,11E,13Z,15E,19Z)-2OH(10S,17)/20:4(8Z,11Z,14Z,17Z)); PC(22:6(4Z,7Z,11E,13Z,15E,19Z)-2OH(10S,17)/20:5(5Z,8Z,11Z,14Z,17Z)); PC(22:6(4Z,7Z,11E,13Z,15E,19Z)-2OH(10S,17)/22:0); PC(22:6(4Z,7Z,11E,13Z,15E,19Z)-2OH(10S,17)/22:1(13Z)); PC(22:6(4Z,7Z,11E,13Z,15E,19Z)-2OH(10S,17)/22:2(13Z,16Z)); PC(22:6(4Z,7Z,11E,13Z,15E,19Z)-2OH(10S,17)/22:3(10Z,13Z,16Z)); PC(22:6(4Z,7Z,11E,13Z,15E,19Z)-2OH(10S,17)/22:4(7Z,10Z,13Z,16Z)); PC(22:6(4Z,7Z,11E,13Z,15E,19Z)-2OH(10S,17)/22:5(4Z,7Z,10Z,13Z,16Z)); PC(22:6(4Z,7Z,11E,13Z,15E,19Z)-2OH(10S,17)/22:5(7Z,10Z,13Z,16Z,19Z)); PC(22:6(4Z,7Z,11E,13Z,15E,19Z)-2OH(10S,17)/22:6(4Z,7Z,10Z,13Z,16Z,19Z)); PC(22:6(4Z,7Z,11E,13Z,15E,19Z)-2OH(10S,17)/24:0); PC(22:6(4Z,7Z,11E,13Z,15E,19Z)-2OH(10S,17)/24:1(15Z)); PC(22:6(4Z,7Z,11E,13Z,15E,19Z)-2OH(10S,17)/2:0); PC(22:6(4Z,7Z,11E,13Z,15E,19Z)-2OH(10S,17)/DiMe(11,3)); PC(22:6(4Z,7Z,11E,13Z,15E,19Z)-2OH(10S,17)/DiMe(11,5)); PC(22:6(4Z,7Z,11E,13Z,15E,19Z)-2OH(10S,17)/DiMe(13,5)); PC(22:6(4Z,7Z,11E,13Z,15E,19Z)-2OH(10S,17)/DiMe(9,3)); PC(22:6(4Z,7Z,11E,13Z,15E,19Z)-2OH(10S,17)/DiMe(9,5)); PC(22:6(4Z,7Z,11E,13Z,15E,19Z)-2OH(10S,17)/P-16:0); PC(22:6(4Z,7Z,11E,13Z,15E,19Z)-2OH(10S,17)/P-18:0); PC(22:6(4Z,7Z,11E,13Z,15E,19Z)-2OH(10S,17)/P-18:1(11Z)); PC(22:6(4Z,7Z,11E,13Z,15E,19Z)-2OH(10S,17)/P-18:1(9Z)); PC(22:6(4Z,8Z,10Z,13Z,16Z,19Z)-OH(7)/14:0); PC(22:6(4Z,8Z,10Z,13Z,16Z,19Z)-OH(7)/14:1(9Z)); PC(22:6(4Z,8Z,10Z,13Z,16Z,19Z)-OH(7)/15:0); PC(22:6(4Z,8Z,10Z,13Z,16Z,19Z)-OH(7)/16:0); PC(22:6(4Z,8Z,10Z,13Z,16Z,19Z)-OH(7)/16:1(9Z)); PC(22:6(4Z,8Z,10Z,13Z,16Z,19Z)-OH(7)/17:0); PC(22:6(4Z,8Z,10Z,13Z,16Z,19Z)-OH(7)/18:0); PC(22:6(4Z,8Z,10Z,13Z,16Z,19Z)-OH(7)/18:1(11Z)); PC(22:6(4Z,8Z,10Z,13Z,16Z,19Z)-OH(7)/18:1(9Z)); PC(22:6(4Z,8Z,10Z,13Z,16Z,19Z)-OH(7)/18:2(9Z,12Z)); PC(22:6(4Z,8Z,10Z,13Z,16Z,19Z)-OH(7)/18:3(6Z,9Z,12Z)); PC(22:6(4Z,8Z,10Z,13Z,16Z,19Z)-OH(7)/18:3(9Z,12Z,15Z)); PC(22:6(4Z,8Z,10Z,13Z,16Z,19Z)-OH(7)/18:4(6Z,9Z,12Z,15Z)); PC(22:6(4Z,8Z,10Z,13Z,16Z,19Z)-OH(7)/20:0); PC(22:6(4Z,8Z,10Z,13Z,16Z,19Z)-OH(7)/20:1(11Z)); PC(22:6(4Z,8Z,10Z,13Z,16Z,19Z)-OH(7)/20:2(11Z,14Z)); PC(22:6(4Z,8Z,10Z,13Z,16Z,19Z)-OH(7)/20:3(5Z,8Z,11Z)); PC(22:6(4Z,8Z,10Z,13Z,16Z,19Z)-OH(7)/20:3(8Z,11Z,14Z)); PC(22:6(4Z,8Z,10Z,13Z,16Z,19Z)-OH(7)/20:4(5Z,8Z,11Z,14Z)); PC(22:6(4Z,8Z,10Z,13Z,16Z,19Z)-OH(7)/20:4(8Z,11Z,14Z,17Z)); PC(22:6(4Z,8Z,10Z,13Z,16Z,19Z)-OH(7)/20:5(5Z,8Z,11Z,14Z,17Z)); PC(22:6(4Z,8Z,10Z,13Z,16Z,19Z)-OH(7)/22:0); PC(22:6(4Z,8Z,10Z,13Z,16Z,19Z)-OH(7)/22:1(13Z)); PC(22:6(4Z,8Z,10Z,13Z,16Z,19Z)-OH(7)/22:2(13Z,16Z)); PC(22:6(4Z,8Z,10Z,13Z,16Z,19Z)-OH(7)/22:3(10Z,13Z,16Z)); PC(22:6(4Z,8Z,10Z,13Z,16Z,19Z)-OH(7)/22:4(7Z,10Z,13Z,16Z)); PC(22:6(4Z,8Z,10Z,13Z,16Z,19Z)-OH(7)/22:5(4Z,7Z,10Z,13Z,16Z)); PC(22:6(4Z,8Z,10Z,13Z,16Z,19Z)-OH(7)/22:5(7Z,10Z,13Z,16Z,19Z)); PC(22:6(4Z,8Z,10Z,13Z,16Z,19Z)-OH(7)/22:6(4Z,7Z,10Z,13Z,16Z,19Z)); PC(22:6(4Z,8Z,10Z,13Z,16Z,19Z)-OH(7)/24:0); PC(22:6(4Z,8Z,10Z,13Z,16Z,19Z)-OH(7)/24:1(15Z)); PC(22:6(4Z,8Z,10Z,13Z,16Z,19Z)-OH(7)/2:0); PC(22:6(4Z,8Z,10Z,13Z,16Z,19Z)-OH(7)/DiMe(11,3)); PC(22:6(4Z,8Z,10Z,13Z,16Z,19Z)-OH(7)/DiMe(11,5)); PC(22:6(4Z,8Z,10Z,13Z,16Z,19Z)-OH(7)/DiMe(13,5)); PC(22:6(4Z,8Z,10Z,13Z,16Z,19Z)-OH(7)/DiMe(9,3)); PC(22:6(4Z,8Z,10Z,13Z,16Z,19Z)-OH(7)/DiMe(9,5)); PC(22:6(4Z,8Z,10Z,13Z,16Z,19Z)-OH(7)/P-16:0); PC(22:6(4Z,8Z,10Z,13Z,16Z,19Z)-OH(7)/P-18:0); PC(22:6(4Z,8Z,10Z,13Z,16Z,19Z)-OH(7)/P-18:1(11Z)); PC(22:6(4Z,8Z,10Z,13Z,16Z,19Z)-OH(7)/P-18:1(9Z)); PC(22:6(5Z,7Z,10Z,13Z,16Z,19Z)-OH(4)/14:0); PC(22:6(5Z,7Z,10Z,13Z,16Z,19Z)-OH(4)/14:1(9Z)); PC(22:6(5Z,7Z,10Z,13Z,16Z,19Z)-OH(4)/15:0); PC(22:6(5Z,7Z,10Z,13Z,16Z,19Z)-OH(4)/16:0); PC(22:6(5Z,7Z,10Z,13Z,16Z,19Z)-OH(4)/16:1(9Z)); PC(22:6(5Z,7Z,10Z,13Z,16Z,19Z)-OH(4)/17:0); PC(22:6(5Z,7Z,10Z,13Z,16Z,19Z)-OH(4)/18:0); PC(22:6(5Z,7Z,10Z,13Z,16Z,19Z)-OH(4)/18:1(11Z)); PC(22:6(5Z,7Z,10Z,13Z,16Z,19Z)-OH(4)/18:1(9Z)); PC(22:6(5Z,7Z,10Z,13Z,16Z,19Z)-OH(4)/18:2(9Z,12Z)); PC(22:6(5Z,7Z,10Z,13Z,16Z,19Z)-OH(4)/18:3(6Z,9Z,12Z)); PC(22:6(5Z,7Z,10Z,13Z,16Z,19Z)-OH(4)/18:3(9Z,12Z,15Z)); PC(22:6(5Z,7Z,10Z,13Z,16Z,19Z)-OH(4)/18:4(6Z,9Z,12Z,15Z)); PC(22:6(5Z,7Z,10Z,13Z,16Z,19Z)-OH(4)/20:0); PC(22:6(5Z,7Z,10Z,13Z,16Z,19Z)-OH(4)/20:1(11Z)); PC(22:6(5Z,7Z,10Z,13Z,16Z,19Z)-OH(4)/20:2(11Z,14Z)); PC(22:6(5Z,7Z,10Z,13Z,16Z,19Z)-OH(4)/20:3(5Z,8Z,11Z)); PC(22:6(5Z,7Z,10Z,13Z,16Z,19Z)-OH(4)/20:3(8Z,11Z,14Z)); PC(22:6(5Z,7Z,10Z,13Z,16Z,19Z)-OH(4)/20:4(5Z,8Z,11Z,14Z)); PC(22:6(5Z,7Z,10Z,13Z,16Z,19Z)-OH(4)/20:4(8Z,11Z,14Z,17Z)); PC(22:6(5Z,7Z,10Z,13Z,16Z,19Z)-OH(4)/20:5(5Z,8Z,11Z,14Z,17Z)); PC(22:6(5Z,7Z,10Z,13Z,16Z,19Z)-OH(4)/22:0); PC(22:6(5Z,7Z,10Z,13Z,16Z,19Z)-OH(4)/22:1(13Z)); PC(22:6(5Z,7Z,10Z,13Z,16Z,19Z)-OH(4)/22:2(13Z,16Z)); PC(22:6(5Z,7Z,10Z,13Z,16Z,19Z)-OH(4)/22:3(10Z,13Z,16Z)); PC(22:6(5Z,7Z,10Z,13Z,16Z,19Z)-OH(4)/22:4(7Z,10Z,13Z,16Z)); PC(22:6(5Z,7Z,10Z,13Z,16Z,19Z)-OH(4)/22:5(4Z,7Z,10Z,13Z,16Z)); PC(22:6(5Z,7Z,10Z,13Z,16Z,19Z)-OH(4)/22:5(7Z,10Z,13Z,16Z,19Z)); PC(22:6(5Z,7Z,10Z,13Z,16Z,19Z)-OH(4)/22:6(4Z,7Z,10Z,13Z,16Z,19Z)); PC(22:6(5Z,7Z,10Z,13Z,16Z,19Z)-OH(4)/24:0); PC(22:6(5Z,7Z,10Z,13Z,16Z,19Z)-OH(4)/24:1(15Z)); PC(22:6(5Z,7Z,10Z,13Z,16Z,19Z)-OH(4)/2:0); PC(22:6(5Z,7Z,10Z,13Z,16Z,19Z)-OH(4)/DiMe(11,3)); PC(22:6(5Z,7Z,10Z,13Z,16Z,19Z)-OH(4)/DiMe(11,5)); PC(22:6(5Z,7Z,10Z,13Z,16Z,19Z)-OH(4)/DiMe(13,5)); PC(22:6(5Z,7Z,10Z,13Z,16Z,19Z)-OH(4)/DiMe(9,3)); PC(22:6(5Z,7Z,10Z,13Z,16Z,19Z)-OH(4)/DiMe(9,5)); PC(22:6(5Z,7Z,10Z,13Z,16Z,19Z)-OH(4)/P-16:0); PC(22:6(5Z,7Z,10Z,13Z,16Z,19Z)-OH(4)/P-18:0); PC(22:6(5Z,7Z,10Z,13Z,16Z,19Z)-OH(4)/P-18:1(11Z)); PC(22:6(5Z,7Z,10Z,13Z,16Z,19Z)-OH(4)/P-18:1(9Z)); PC(22:6(5Z,8E,10Z,13Z,15E,19Z)-2OH(7S, 17S)/14:0); PC(22:6(5Z,8E,10Z,13Z,15E,19Z)-2OH(7S, 17S)/14:1(9Z)); PC(22:6(5Z,8E,10Z,13Z,15E,19Z)-2OH(7S, 17S)/15:0); PC(22:6(5Z,8E,10Z,13Z,15E,19Z)-2OH(7S, 17S)/16:0); PC(22:6(5Z,8E,10Z,13Z,15E,19Z)-2OH(7S, 17S)/16:1(9Z)); PC(22:6(5Z,8E,10Z,13Z,15E,19Z)-2OH(7S, 17S)/17:0); PC(22:6(5Z,8E,10Z,13Z,15E,19Z)-2OH(7S, 17S)/18:0); PC(22:6(5Z,8E,10Z,13Z,15E,19Z)-2OH(7S, 17S)/18:1(11Z))

Protein: Group IID secretory phospholipase A2 (gene PLA2G2D, UniProt Q9UNK4, HMDBP00073, locus 1p36.12); also called GIID sPLA2, PLA2IID, Phosphatidylcholine 2-acylhydrolase 2D, Secretory-type PLA, stroma-associated homolog, sPLA2-IID (part 9 of 11)